Lactobacillus rhamnosus strain L156.4 (Tjmoutinho/Lactobacillus): Primary bile acid biosynthesis
Organism: Lacticaseibacillus rhamnosus
6 reactions and 3 genes.
The model file names no subsystems; reactions are grouped by the subsystem or pathway that their identifiers have in BiGG, VMH, KEGG or MetaCyc, so a group may be only a fragment of its pathway.

1. chenodeoxycholoyltaurine amidohydrolase, EC 3.5.1.24, 3.5.1.74
   H2O + Taurochenodeoxycholate <-> Taurine + Chenodiol  (cytosol)
   Genes: 47715_._248_._peg_._835 or 47715_._248_._peg_._854

2. Taurocholate amidohydrolase, EC 3.5.1.24
   H2O + Taurocholate <-> Taurine + Cholate  (cytosol)
   Genes: 47715_._248_._peg_._835 or 47715_._248_._peg_._854

3. Glycocholate amidohydrolase, EC 3.5.1.24
   H2O + Glycocholate <-> Glycine + Cholate  (cytosol)
   Genes: 47715_._248_._peg_._835 or 47715_._248_._peg_._854

4. Glycochenodeoxycholate amidohydrolase, EC 3.5.1.24
   H2O + Glycochenodeoxycholate <-> Glycine + Chenodiol  (cytosol)
   Genes: 47715_._248_._peg_._835 or 47715_._248_._peg_._854

5. 3alpha,7alpha,12alpha-trihydroxy-5beta-cholanoyl-CoA:propanoyl-CoA C-acyltransferase, EC 2.3.1.176
   Propionyl-CoA + Choloyl-CoA <-> CoA + 3alpha,7alpha,12alpha-Trihydroxy-5beta-24-oxocholestanoyl-CoA  (cytosol)
   Genes: 47715_._248_._peg_._516

6. Propanoyl-CoA:acetyl-CoA C-acyltransferase, EC 2.3.1.176
   Propionyl-CoA + Chenodeoxycholoyl-CoA <-> CoA + 3alpha,7alpha-Dihydroxy-5beta-24-oxocholestanoyl-CoA  (cytosol)
   Genes: 47715_._248_._peg_._516

Genes: 47715_._248_._peg_._835, 47715_._248_._peg_._854, 47715_._248_._peg_._516